AGORA2 Bacillus cereus LCT BC244: Vitamin B12 metabolism
Organism: Bacillus cereus LCT BC244
12 reactions and 10 genes.

reaction | equation | compartment | EC | gene rule | PMID
Cobinamide adenyltransferase | ATP + Cobinamide + H+ ⇌ Adenosyl cobinamide + triphosphate(5-) | cytosol | 2.5.1.17 | - | -
Adenosyl cobinamide kinase (GTP) | Adenosyl cobinamide + GTP → Adenosyl cobinamide phosphate + GDP + H+ | cytosol | 2.7.1.156 | - | -
Adenosyl cobinamide phosphate guanyltransferase | Adenosyl cobinamide phosphate + GTP + H+ → Adenosine-GDP-cobinamide + Diphosphate | cytosol | 2.7.1.156 | - | -
Adenosylcobalamin 5-phosphate synthase | Adenosine-GDP-cobinamide + N1-(alpha-D-ribosyl)-5,6-dimethylbenzimidazole → Adenosylcobalamin + GMP + H+ | cytosol | 3.1.3.73 | - | -
precorrin-5 C1-methyltransferase | S-Adenosyl-L-methionine + cobalt-precorrin 5 + H2O → Acetaldehyde + S-Adenosyl-L-homocysteine + cobalt-precorrin 6 + H+ | cytosol | 2.1.1.- | UWI_RS0118200 or WP_000428847.1 | -
S adenosyl L methionine precorrin 1 C methyltransferase | S-Adenosyl-L-methionine + Precorrin 1 ⇌ S-Adenosyl-L-homocysteine + dihydrosirohydrochlorin | cytosol | - | UWI_RS0113790 or UWI_RS0117065 | -
S adenosyl L methionine uroporphyrinogen III C methyltransferase | S-Adenosyl-L-methionine + Uroporphyrinogen III ⇌ S-Adenosyl-L-homocysteine + H+ + Precorrin 1 | cytosol | - | UWI_RS0117065 or UWI_RS0113790 | -
sirohydrochlorin dehydrogenase (NAD) | dihydrosirohydrochlorin + NAD+ → H+ + NADH + sirohydrochlorin | cytosol | 1.3.1.76, 2.1.1.107 | 1163722.3.2647_2.peg or 1163722.3.2649_1.peg or 1163722.3.3302_1.peg or 1163722.3.3304_2.peg | -
sirohydrochlorin ferrochelatase | Fe2+ + sirohydrochlorin → 3 H+ + Siroheme | cytosol | 2.1.1.107, 1.3.1.76, 4.99.1.4 | - | -
Oxygen Independent coproporphyrinogen-III oxidase | 2 S-Adenosyl-L-methionine + Coproporphyrinogen III → 2 CO2 + 2 5-Deoxyadenosine + 2 L-methionine + Protoporphyrinogen IX | cytosol | 1.3.99.22 | UWI_RS0119865 | -
cob(I)yrinic acid a,c-diamide adenosyltransferase | ATP + Cob(I)yrinate a,c diamide + H+ → Adenosyl cobyrinate diamide + triphosphate(5-) | cytosol | 2.5.1.17 | 1163722.3.3253_30.peg | -
alpha-ribazole 5-phosphate phosphatase | N1-(5-Phospho-alpha-D-ribosyl)-5,6-dimethylbenzimidazole + H2O → phosphate + N1-(alpha-D-ribosyl)-5,6-dimethylbenzimidazole | cytosol | 3.1.3.- | - | -

Genes: UWI_RS0118200, WP_000428847.1, UWI_RS0119865, 1163722.3.3253_30.peg, UWI_RS0113790, UWI_RS0117065, 1163722.3.2647_2.peg, 1163722.3.2649_1.peg, 1163722.3.3302_1.peg, 1163722.3.3304_2.peg